Limonene and pinene degradation in Staphylococcus sp. SM9054
Subsystem of 2807624.3 (emmamglass/PATHGENN), a genome-scale metabolic model of Staphylococcus sp. SM9054. It holds 6 reactions and 10 genes.
The model file names no subsystems; reactions are grouped by the subsystem or pathway that their identifiers have in BiGG, VMH, KEGG or MetaCyc, so a group may be only a fragment of its pathway.
The model names genes by KEGG entries, such as seq:SZO_15360. These are probably homologs, not this organism's own genes.

1. 4-isopropenyl-7-methyloxepan-2-one lactonohydrolase, EC 3.1.1.83
   (4S,7R)-4-Isopropenyl-7-methyl-2-oxo-oxepanone + H2O => (3S)-6-Hydroxy-3-isopropenyl-heptanoate + H+  (cytosol)
   Genes: seq:SZO_15360 or lmoi:VV02_16325 or cbw:RR42_s1723 or lmoi:VV02_08280

2. limonene,NADPH:oxygen oxidoreductase, EC 1.14.13.107
   (+)-Limonene + NADPH + O2 + H+ => Limonene oxide + H2O + NADP  (cytosol)
   Genes: sphd:HY78_18285 or mmar:MODMU_2453 or mmal:CKJ54_11660

3. (S)-limonene,NADH:oxygen oxidoreductase, EC 1.14.13.107
   Limonene + NADH + O2 + H+ => (4S)-Limonene-1,2-epoxide + H2O + NAD  (cytosol)
   Genes: sphd:HY78_18285 or mmar:MODMU_2453 or mmal:CKJ54_11660

4. Limonene 1,2-Monooxygenase, EC 1.14.13.107
   NADH + O2 + H+ + (+)-Limonene => H2O + NAD + Limonene oxide  (cytosol)
   Genes: sphd:HY78_18285 or mmar:MODMU_2453 or mmal:CKJ54_11660

5. (S)-limonene,NADPH:oxygen oxidoreductase, EC 1.14.13.107
   NADPH + O2 + H+ + Limonene => H2O + NADP + (4S)-Limonene-1,2-epoxide  (cytosol)
   Genes: sphd:HY78_18285 or mmar:MODMU_2453 or mmal:CKJ54_11660

6. Aldehyde:NAD+ oxidoreductase, EC 1.2.1.3
   Perillaldehyde + H2O + NAD <=> Perillic acid + NADH + 2 H+  (cytosol)
   Genes: sam:MW2046 or sam:MW1861 or sau:SA0162

Genes: seq:SZO_15360, lmoi:VV02_16325, cbw:RR42_s1723, lmoi:VV02_08280, sphd:HY78_18285, mmar:MODMU_2453, mmal:CKJ54_11660, sam:MW2046, sam:MW1861, sau:SA0162